Benzoate degradation in Campylobacter fetus subsp. fetus (strain 82-40)
Subsystem of Path2Models BMID000000141385, a genome-scale metabolic model of Campylobacter fetus subsp. fetus (strain 82-40). It holds 2 reactions and 4 genes.
The model assigns no subsystems; reactions are grouped by the KEGG pathway of their KEGG reaction, so a group may be only a fragment of its pathway. Arrows are two-way because the pipeline did not curate directions.

reaction | equation | compartment | EC | gene rule | PMID
MNXR16213_i: R05586 | CoA + 3-oxopimeloyl-CoA(5-) <=> acetyl-CoA(4-) + glutaryl-CoA(5-) | intracellular | 2.3.1.- | CFF8240_0422 or CFF8240_1443 | -
MNXR59574_i: R03966 | (3E)-2-oxohex-3-enedioate <=> (3E)-2-oxohex-3-enedioate | intracellular | 5.3.2.-, 5.3.2.6 | CFF8240_0310 or CFF8240_1472 | -

Genes: CFF8240_0422, CFF8240_1443, CFF8240_0310, CFF8240_1472